CHCC4895 (Chrats-Melkonian/mi_cheese): genome-scale metabolic model of an organism or community that the file does not name
File CHCC4895.xml in the GitHub repository Chrats-Melkonian/mi_cheese.
Description: This model was built with CarveMe version 1.4.1

The model has 1272 reactions, 885 metabolites and 515 genes. Metabolites by compartment: cytosol 616, extracellular space 137, periplasm 132.
The model file names no subsystems; reactions are grouped by the subsystem or pathway that their identifiers have in BiGG, VMH, KEGG or MetaCyc, so a group may be only a fragment of its pathway.

Subsystems (reactions, genes):
- Exchange and demand reactions: 140, 0
- Transport, Inner Membrane: 106, 56
- Glycerophospholipid metabolism: 101, 7
- Transport: 98, 98
- Cell Envelope Biosynthesis: 90, 27
- Nucleotide Salvage Pathway: 90, 40
- Cofactor and Prosthetic Group Biosynthesis: 84, 55
- Alternate Carbon Metabolism: 55, 34
- Transport, Outer Membrane Porin: 35, 1
- Transport, extracellular: 32, 20
- Inorganic Ion Transport and Metabolism: 25, 24
- Methionine Metabolism: 24, 14
- Purine and Pyrimidine Biosynthesis: 23, 23
- Glycolysis / Gluconeogenesis: 20, 23
- Tyrosine, Tryptophan, and Phenylalanine Metabolism: 19, 22
- Arginine and proline metabolism: 18, 14
- Valine, leucine, and isoleucine metabolism: 14, 12
- Membrane Lipid Metabolism: 13, 13
- Cysteine Metabolism: 13, 13
- Threonine and Lysine Metabolism: 13, 11
- Fatty acid synthesis: 13, 5
- Reactions with no subsystem: 13, 10
- Amino acids and related molecules: 12, 10
- Folate Metabolism: 12, 9
- Nucleotides and nucleic acids: 10, 3
- Pyruvate metabolism: 10, 8
- Carbohydrates and related molecules: 10, 5
- Histidine metabolism: 10, 10
- Glycine and Serine Metabolism: 9, 9
- Oxidative Phosphorylation: 8, 7
- Citric Acid Cycle: 7, 7
- Murein Recycling: 6, 6
- Aromatic Compound degradation: 6, 1
- Alanine and Aspartate Metabolism: 6, 7
- Sterol Biosynthesis: 6, 3
- Pentose phosphate pathway: 6, 4
- Transport, Outer Membrane: 5, 1
- Butanoate metabolism: 5, 3
- Fatty Acid Metabolism: 5, 0
- Murein Biosynthesis: 5, 4
- Nucleotide Metabolism: 4, 4
- Pyrimidine metabolism: 4, 3
- Amino Acid Metabolism: 3, 3
- ATP-driven transport: 3, 9
- Starch and sucrose metabolism: 3, 2
- Phosphate and sulfur: 3, 1
- Energy Metabolism: 3, 1
- Glycine, serine and threonine metabolism: 3, 2
- Methylglyoxal Metabolism: 3, 3
- NAD Metabolism: 3, 4
- Starch metabolism: 2, 1
- Lipid & Cell Wall Metabolism: 2, 1
- Folate biosynthesis: 2, 2
- Polyprenyl Metabolism: 2, 1
- Glutamate metabolism: 2, 2
- Sulfur metabolism: 2, 1
- Oxidoreduction of electron transfer metabolites: 2, 2
- Biomass and maintenance functions: 2, 3
- Valine, leucine and isoleucine degradation: 2, 2
- Gluconeogenesis: 2, 1
- Anaplerotic Reactions: 2, 3
- Glycine, serine, alanine, and threonine metabolism: 2, 1
- Aminosugars metabolism: 1, 0
- Carbohydrate Metabolism: 1, 1
- Alternate Carbon, Butanediol Metabolism: 1, 4
- Pyruvate Met: 1, 1
- Nucleotides: 1, 1
- Purine metabolism (De novo): 1, 2
- IMP Biosynthesis: 1, 1
- Phenylalanine, tyrosine and tryptophan biosynthesis: 1, 2
- Other Amino Acid Metabolism: 1, 1
- Fructose and mannose metabolism: 1, 1
- Membrane bioenergetics: 1, 1
- Galactose metabolism: 1, 1
- One carbon pool by folate: 1, 0
- Glyoxylate Metabolism: 1, 1
- Glyoxylate and dicarboxylate metabolism: 1, 1
- Calvin cycle/Pentose phosphate pathway: 1, 1
- Central Metabolism: 1, 0
- Lipids: 1, 4
- Fatty acid elongation: 1, 4
- Anaplerotic Pathway: 1, 0
- Inositol phosphate metabolism: 1, 0
- Inositol Metabolism: 1, 0
- Wood Ljungadhl Pathway: 1, 0
- Nicotinate and nicotinamide metabolism: 1, 1
- Purine metabolism: 1, 1
- Nitrogen metabolism: 1, 0
- ORN transport: 1, 3
- TCA cycle: 1, 2
- Vitamins and Cofactor Biosynthesis: 1, 1
- Raffinose Metabolism: 1, 1
- Alternate Carbon source: 1, 0
- Glycogen and sucrose metabolism: 1, 0
- Cell wall biosynthesis: 1, 0
- Lipopolysaccharide biosynthesis: 1, 1
- Cofactor and Prosthetic Group Metabolism: 1, 1
- Thiamine metabolism: 1, 0
- Tryptophan metabolism: 1, 3
- UREA CYCLE: 1, 7
- Transport, ABC system: 1, 1

Biomass reaction Biomass reaction: 0.000215957 10-Formyltetrahydrofolate + 0.497466 L-Alanine + 0.000215957 S-Adenosyl-L-methionine + 0.286451 L-Arginine + 0.233442 L-Asparagine + 0.233442 L-Aspartate + 52.4155 ATP + 0.00504062 Calcium + 0.00504062 Chloride + 0.000557809 Coenzyme A + 9.68419e-05 Co2+ + 0.129292 CTP + 0.000686609 Cu2+ + 0.0886878 L-Cysteine + 0.0253397 DATP + 0.0261638 DCTP + 0.0261638 DGTP + 0.0253397 DTTP + 0.000215957 Flavin adenine dinucleotide oxidized + 0.00650293 Fe2+ + 0.00756142 Fe3+ + 0.254849 L-Glutamine + 0.254849 L-Glutamate + 0.59329 Glycine + 0.208303 GTP + 47.0666 H2O + 0.0917461 L-Histidine + 0.281354 L-Isoleucine + 0.189029 Potassium + 0.436303 L-Leucine + 0.332324 L-Lysine + 0.148832 L-Methionine + 0.00840103 Magnesium + 0.000215957 5,10-Methylenetetrahydrofolate + 0.000669178 Mn2+ + 9.68419e-05 Menaquinol 8 + 0.00177318 Nicotinamide adenine dinucleotide + 0.000432883 Nicotinamide adenine dinucleotide phosphate + 0.179414 L-Phenylalanine + 0.214074 L-Proline + 0.000215957 Pyridoxal 5'-phosphate + 0.000215957 Riboflavin + 0.208977 L-Serine + 0.004201 Sulfate + 0.000215957 5,6,7,8-Tetrahydrofolate + 0.000215957 Thiamine diphosphate + 0.245675 L-Threonine + 0.0550478 L-Tryptophan + 0.133541 L-Tyrosine + 0.0968419 Undecaprenyl-diphospho-N-acetylmuramoyl-(N-acetylglucosamine)-L-ala-D-glu-meso-2,6-diaminopimeloyl-D-ala-D-ala + 0.139553 UTP + 0.409798 L-Valine + 0.000330231 Zinc => 52.2462 ADP + 52.2462 H+ + 52.242 Phosphate + 0.749462 Diphosphate